Generated by homology with MetaCyc database (JunGeng/Microbiota-D3): fatty acid biosynthesis initiation I
Organism: Pseudoflavonifractor capillosus ATCC 29799
3 reactions and 4 genes.

1. acetyl-CoA carboxyltransferase;acetyl-CoA carboxylase;acetyl-CoA carboxytransferase;acetyl/propionyl-coa carboxylase alpha chain;Biotin carboxylase;acetyl CoA carboxytransferase, EC 2.1.3.15
   acetyl-CoA + a [BCCP dimer]-N6-carboxybiotinyl-L-lysine → malonyl-CoA + a [BCCP dimer]-N6-biotinyl-L-lysine  (system)
   Genes: WP_006574833.1 or WP_006574834.1

2. malonyl CoA-acyl carrier protein transacylase;[acyl-carrier-protein] S-malonyltransferase;[acp] S-malonyltransferase;malonyl-CoA:ACP transacylase;[acyl-carrier protein] S-malonyltransferase;malonyl CoA-acyl carrier protein transacylase, mitochondrial;malonyl-CoA:[acyl-carrier protein] S-malonyltransferase, EC 2.3.1.86, 2.3.1.85, 2.3.1.39
   Acyl carrier protein + malonyl-CoA → coenzyme A + Malonyl-acyl-carrierprotein-  (system)
   Genes: WP_006574830.1
   KEGG R01626

3. acetoacyl-[acp] synthase;beta-ketoacyl-ACP synthase;beta-ketoacyl-[acp] synthase;beta-ketoacyl-[acyl-carrier-protein] synthase, EC 2.3.1.180
   acetyl-CoA + Malonyl-acyl-carrierprotein- + H+ → Acetoacetyl-ACP + CO2 + coenzyme A  (system)
   Genes: WP_006574832.1
   Rhea 12083

Genes: WP_006574833.1, WP_006574834.1, WP_006574830.1, WP_006574832.1